# Glycolysis / Gluconeogenesis - Streptomyces sp. SM17
KEGG pathway stsm00010
Organism: Streptomyces sp. SM17 (Prokaryotes > Bacteria > Actinomycetota > Streptomyces)
The steps and any description are KEGG's general ones. This genome's genes are matched to them by orthology.
Only part of this genome's gene assignments is listed here.
Class: Metabolism > Carbohydrate metabolism

Glycolysis is the process of converting glucose into pyruvate and generating small amounts of ATP (energy) and NADH (reducing power). It is a central pathway that produces important precursor metabolites: six-carbon compounds of glucose-6P and fructose-6P and three-carbon compounds of glycerone-P, glyceraldehyde-3P, glycerate-3P, phosphoenolpyruvate, and pyruvate. Acetyl-CoA, another important precursor metabolite, is produced by oxidative decarboxylation of pyruvate. When the enzyme genes of this pathway are examined in completely sequenced genomes, the reaction steps of three-carbon compounds from glycerone-P to pyruvate form a conserved core module, which is found in almost all organisms and which sometimes contains operon structures in bacterial genomes. Gluconeogenesis is a synthesis pathway of glucose from noncarbohydrate precursors. It is essentially a reversal of glycolysis with minor variations of alternative paths.

Pyruvate oxidation, pyruvate => acetyl-CoA (module M00307, complete in this genome):
1. Pyruvate + Thiamin diphosphate => 2-(alpha-Hydroxyethyl)thiamine diphosphate. Pyruvate + Thiamin diphosphate <=> 2-(alpha-Hydroxyethyl)thiamine diphosphate + CO2 (R00014, EC 1.2.4.1). Catalysed by pyruvate dehydrogenase E1 component: aceE (B9S66_06335), aceE (B9S66_07215).
2. 2-(alpha-Hydroxyethyl)thiamine diphosphate + Enzyme N6-(lipoyl)lysine <=> [Dihydrolipoyllysine-residue acetyltransferase] S-acetyldihydrolipoyllysine + Thiamin diphosphate (R03270, EC 1.2.4.1). Catalysed by pyruvate dehydrogenase E1 component: aceE.
3. [Dihydrolipoyllysine-residue acetyltransferase] S-acetyldihydrolipoyllysine <=> Acetyl-CoA + Enzyme N6-(dihydrolipoyl)lysine. Acetyl-CoA + Enzyme N6-(dihydrolipoyl)lysine <=> CoA + [Dihydrolipoyllysine-residue acetyltransferase] S-acetyldihydrolipoyllysine (R02569, EC 2.3.1.12). Catalysed by pyruvate dehydrogenase E2 component (dihydrolipoyllysine-residue acetyltransferase): sucB (B9S66_06325).
Alternative to steps 1-3: Pyruvate => Acetyl-CoA. Pyruvate + CoA + NAD+ <=> Acetyl-CoA + CO2 + NADH + H+ (R00209, EC 1.2.1.104). Catalysed by pyruvate dehydrogenase E1 component: aceE; dihydrolipoyl dehydrogenase: lpdA (B9S66_06320), lpdA (B9S66_26450); pyruvate dehydrogenase E2 component (dihydrolipoyllysine-residue acetyltransferase): sucB.
4. Enzyme N6-(dihydrolipoyl)lysine <=> Enzyme N6-(lipoyl)lysine. Enzyme N6-(dihydrolipoyl)lysine + NAD+ <=> Enzyme N6-(lipoyl)lysine + NADH + H+ (R07618, EC 1.8.1.4). Catalysed by dihydrolipoyl dehydrogenase: lpdA.

Further reactions:
alpha-D-Glucose 6-phosphate <=> D-Fructose 6-phosphate (R13199, EC 5.3.1.9). Catalysed by glucose-6-phosphate isomerase: B9S66_05210.
3-Phospho-D-glyceroyl phosphate <=> 3-Phospho-D-glycerate. ATP + 3-Phospho-D-glycerate <=> ADP + 3-Phospho-D-glyceroyl phosphate (R01512, EC 2.7.2.3). Catalysed by phosphoglycerate kinase: pgk (B9S66_05230).
Phosphoenolpyruvate => Pyruvate. ATP + Pyruvate <=> ADP + Phosphoenolpyruvate (R00200, EC 2.7.1.40). Catalysed by pyruvate kinase: pyk (B9S66_05495), pyk (B9S66_22735).
D-Fructose 1,6-bisphosphate => D-Fructose 6-phosphate. D-Fructose 1,6-bisphosphate + H2O <=> D-Fructose 6-phosphate + Orthophosphate (R00762, EC 3.1.3.11). Catalysed by fructose-1,6-bisphosphatase II: glpX (B9S66_09180).
alpha-D-Glucose 6-phosphate <=> beta-D-Glucose 6-phosphate (R02739, EC 5.3.1.9). Catalysed by glucose-6-phosphate isomerase: B9S66_05210.
alpha-D-Glucose 6-phosphate <=> beta-D-Fructose 6-phosphate (R02740, EC 5.3.1.9). Catalysed by glucose-6-phosphate isomerase: B9S66_05210.
D-Glucose => alpha-D-Glucose 6-phosphate. Protein N(pi)-phospho-L-histidine + D-Glucose <=> Protein histidine + alpha-D-Glucose 6-phosphate (R02738, EC 2.7.1.199). Catalysed by sugar PTS system EIIA component: B9S66_02570.
Salicin => Salicin 6-phosphate. Protein N(pi)-phospho-L-histidine + Salicin <=> Protein histidine + Salicin 6-phosphate (R04394, EC 2.7.1.-). Catalysed by sugar PTS system EIIA component: B9S66_02570.
Arbutin => Arbutin 6-phosphate. Protein N(pi)-phospho-L-histidine + Arbutin <=> Protein histidine + Arbutin 6-phosphate (R05132, EC 2.7.1.-). Catalysed by sugar PTS system EIIA component: B9S66_02570.

Modules complete in this genome:
Gluconeogenesis, oxaloacetate => fructose-6P (M00003)
Pyruvate oxidation, pyruvate => acetyl-CoA (M00307)
